Cardiolipin Biosynthesis CL(i-15:0/i-15:0/16:0/a-17:0) (PW450689)

Organism: Homo sapiens
Category: Metabolic

Description
Cardiolipin (CL) is an important component of the inner mitochondrial membrane where it constitutes about 20% of the total lipid composition. It is essential for the optimal function of numerous enzymes that are involved in mitochondrial energy metabolism (Wikipedia). Cardiolipin biosynthesis occurs mainly in the mitochondria, but there also exists an alternative synthesis route for CDP-diacylglycerol that takes place in the endoplasmic reticulum. This second route may supplement this pathway. All membrane-localized enzymes are coloured dark green in the image. First, dihydroxyacetone phosphate (or glycerone phosphate) from glycolysis is used by the cytosolic enzyme glycerol-3-phosphate dehydrogenase [NAD(+)] to synthesize sn-glycerol 3-phosphate. Second, the mitochondrial outer membrane enzyme glycerol-3-phosphate acyltransferase esterifies an acyl-group to the sn-1 position of sn-glycerol 3-phosphate to form 1-acyl-sn-glycerol 3-phosphate (lysophosphatidic acid or LPA). Third, the enzyme 1-acyl-sn-glycerol-3-phosphate acyltransferase converts LPA into phosphatidic acid (PA or 1,2-diacyl-sn-glycerol 3-phosphate) by esterifying an acyl-group to the sn-2 position of the glycerol backbone. PA is then transferred to the inner mitochondrial membrane to continue cardiolipin synthesis. Fourth, magnesium-dependent phosphatidate cytidylyltransferase catalyzes the conversion of PA into CDP-diacylglycerol. Fifth, CDP-diacylglycerol--glycerol-3-phosphate 3-phosphatidyltransferase synthesizes phosphatidylglycerophosphate (PGP). Sixth, phosphatidylglycerophosphatase and protein-tyrosine phosphatase dephosphorylates PGP to form phosphatidylglycerol (PG). Last, cardiolipin synthase catalyzes the synthesis of cardiolipin by transferring a phosphatidyl group from a second CDP-diacylglycerol to PG. It requires a divalent metal cation cofactor.

Reactions among these elements
1. Dihydroxyacetone phosphate + NADH => Glycerol 3-phosphate + NAD; catalysed by Glycerol-3-phosphate dehydrogenase [NAD(+)], cytoplasmic (GPD1)
2. Isopentadecanoyl-CoA + Glycerol 3-phosphate => Coenzyme A + LysoPA(i-15:0/0:0); catalysed by Glycerol-3-phosphate acyltransferase

Proteins
Glycerol-3-phosphate dehydrogenase [NAD(+)], cytoplasmic (GPD1, P21695); 1-Acyl-sn-glycerol-3-phosphate acyltransferase epsilon (AGPAT5, Q9NUQ2); Phosphatidate cytidylyltransferase 2 (CDS2, O95674); CDP-diacylglycerol--glycerol-3-phosphate 3-phosphatidyltransferase, mitochondrial (PGS1, Q32NB8); Phosphatidylglycerophosphatase and protein-tyrosine phosphatase 1 (PTPMT1, Q8WUK0); Cardiolipin synthase (CRLS1, Q9UJA2); Glycerol-3-phosphate acyltransferase

Genes in the diagram
GPAM

Metabolites
CDP-DG(i-15:0/i-15:0); Coenzyme A; Cytidine monophosphate; Cytidine triphosphate; Dihydroxyacetone phosphate; Glycerol 3-phosphate; Hydrogen Ion; Isopentadecanoyl-CoA; LysoPA(i-15:0/0:0); NAD; NADH; PA(i-15:0/i-15:0); PG(16:0/16:0); Phosphate; Pyrophosphate; Water

References
PMID 16678169, PMID 21173190, PMID 22409430, PMID 16460752